lane122s000606_bin.1.o (franciscozorrilla/soil_auxo): Reactions with no subsystem
Organism: an organism or community that the file does not name
5 reactions and 2 genes.

1. Acetyl diaminopimelate deacetylase (ADPDS)
   N6 Acetyl LL 2 6 diaminoheptanedioate + H2O + H+ → LL-2,6-Diaminoheptanedioate + Acetate  (cytosol)

2. Cysteine lyase (nadph) (CYSLY3)
   L-Cysteine + H+ + NADPH → L-Alanine + Hydrogen sulfide + NADP+  (cytosol)
   Genes: k141_617_flag_1_multi_3_0000_len_1566_2

3. Biomass reaction (Growth)
   0.000223 10-Formyltetrahydrofolate + 0.513689 L-Alanine + 0.000223 S-Adenosyl-L-methionine + 0.295792 L-Arginine + 0.241055 L-Asparagine + 0.241055 L-Aspartate + 54.1248 ATP + 0.005205 Calcium + 0.005205 Chloride + 0.000576 CoA + 0.0001 Co2+ + 0.133508 CTP + 0.000709 Copper + 0.09158 L-Cysteine + 0.026166 DATP + 0.027017 DCTP + 0.027017 DGTP + 0.026166 DTTP + 0.000223 FAD + 0.006715 Fe2+ + 0.007808 Iron (Fe3+) + 0.26316 L-Glutamine + 0.26316 L-Glutamate + 0.612638 Glycine + 0.215096 GTP + 48.6015 H2O + 0.094738 L-Histidine + 0.290529 L-Isoleucine + 0.195193 Potassium + 0.450531 L-Leucine + 0.343161 L-Lysine + 0.153686 L-Methionine + 0.008675 Magnesium + 0.000223 5,10-Methylenetetrahydrofolate + 0.000691 Manganese + 0.0001 Menaquinol 8 + 0.001831 NAD+ + 0.000447 NADP+ + 0.185265 L-Phenylalanine + 0.221055 L-Proline + 0.000223 Pyridoxal 5'-phosphate + 0.000223 Riboflavin C17H20N4O6 + 0.215792 L-Serine + 0.004338 Sulfate + 0.000223 5,6,7,8-Tetrahydrofolate + 0.000223 Thiamine diphosphate + 0.253687 L-Threonine + 0.056843 L-Tryptophan + 0.137896 L-Tyrosine + 0.1 Undecaprenyl-diphospho-N-acetylmuramoyl-(N-acetylglucosamine)-L-ala-D-glu-meso-2,6-diaminopimeloyl-D-ala-D-ala + 0.144104 UTP + 0.423162 L-Valine + 0.000341 Zinc → 53.95 ADP + 53.95 H+ + 53.9457 Phosphate + 0.773903 Diphosphate  (cytosol)

4. NADH oxidase (NOX), EC 1.6.3.1, 1.6.3.3
   H+ + NADH + O2 → Hydrogen peroxide + NAD+  (cytosol)
   Genes: k141_612552_flag_1_multi_3_0000_len_2532_2

5. Aromatic amino acid aminotransferase tyrosine (aratyr3)
   Phenylpyruvate + L-Tyrosine ⇌ 3-(4-Hydroxyphenyl)pyruvate + L-Phenylalanine  (cytosol)

Genes: k141_617_flag_1_multi_3_0000_len_1566_2, k141_612552_flag_1_multi_3_0000_len_2532_2